One subsystem of R_bromii_L263 (cumbof/muODE), a genome-scale metabolic model of an organism or community that the file does not name: 3 reactions and 1 gene.

1. 3-oxoadipate:NAD+ oxidoreductase, EC 1.3.1.32
   H+ + NADH + Maleylacetate => NAD + 3-Oxoadipate  (cytosol)
   Genes: NZ_DS480327_1_38

2. 3-oxoadipate:NADP+ oxidoreductase, EC 1.3.1.32
   H+ + NADPH + Maleylacetate => NADP + 3-Oxoadipate  (cytosol)
   Genes: NZ_DS480327_1_38

3. maleylacetate reductase, EC 1.3.1.32
   H+ + NADH + 5-Methylmaleylacetate => NAD + 2-Methyl-3-oxoadipate  (cytosol)
   Genes: NZ_DS480327_1_38

Subsystem: 1,4-dichlorobenzene degradation